Ectocarpus_orthofinder (natJimenez/eukaryo_methods): Biosynthesis of unsaturated fatty acids
Organism: an organism or community that the file does not name
11 reactions and 6 genes.

reaction | equation | compartment | EC | gene rule | PMID
3-oxoacyl-CoA synthase (18:0) | Malonyl-CoA + Palmitoyl-CoA (n-C16:0CoA) => 3-Oxooctadecanoyl-CoA + CoA + CO2 | cytosol | 2.3.1.199 | CBN73964.1 | -
3-oxoacyl-CoA reductase (18:0) | 3-Oxooctadecanoyl-CoA + NADPH + H+ => 3-Hydroxyoctadecanoyl-CoA + NADP+ | cytosol | 1.1.1.330 | CBJ48414.1 | -
3-hydroxyacyl-CoA dehydratase (18:1(2E)) | 3-Hydroxyoctadecanoyl-CoA => (2E)-Octadecenoyl-CoA + H2O | cytosol | 4.2.1.134, 4.2.1.17 | CBJ32128.1 | -
stearoyl-CoA delta9-desaturase | Stearoyl-CoA (n-C18:0CoA) + 2 Ferrocytochrome b5 + O2 + 2 H+ => (9Z)-octadecenoyl-coa + 2 Ferricytochrome b5 + 2 H2O | cytosol | 1.14.19.1 | (CBJ32013.1) or (CBJ32013.1) or (CBJ26085.1) | -
fatty-acyl-CoA hydrolase (18:1(9Z)) | (9Z)-octadecenoyl-coa + H2O => CoA + octadecenoate (18:1(9Z)) + H+ | cytosol | - | CBJ27056.1 | -
palmitoyl-CoA hydrolase (16:0) | Palmitoyl-CoA (n-C16:0CoA) + H2O => CoA + Hexadecanoate (n-C16:0) + H+ | cytosol | 3.1.2.2, 3.1.2.22 | CBJ27056.1 | -
stearoyl-CoA hydrolase | Stearoyl-CoA (n-C18:0CoA) + H2O => CoA + octadecanoate (n-C18:0) + H+ | cytosol | 3.1.2.2 | CBJ27056.1 | -
linoleoyl-CoA hydrolase (18:2(9Z,12Z)) | linoleic coenzyme A + H2O => CoA + linoleic acid (all cis C18:2) n-6 + H+ | cytosol | 3.1.2, 3.1.2.2 | CBJ27056.1 | -
alpha-Linolenoyl-CoA hydrolase (18:3(9Z,12Z,15Z)) | alpha-Linolenoyl-CoA + H2O => CoA + alpha-Linolenic acid, C18:3, n-3 + H+ | cytosol | 3.1.2.2 | CBJ27056.1 | -
Linoleoyl-CoA, hydrogen-donor:oxygen oxidoreductase | linoleic coenzyme A + NADH + O2 + H+ => gamma-linolenoyl-CoA + NAD+ + 2 H2O | cytosol | - | CBJ27056.1 | -
gamma-Linolenoyl-CoA hydrolase (18:3(6Z,9Z,12Z)) | gamma-linolenoyl-CoA + H2O => CoA + gamma-linolenic acid + H+ | cytosol | 3.1.2.2 | CBJ27056.1 | -

Genes: CBJ48414.1, CBN73964.1, CBJ32013.1, CBJ26085.1, CBJ32128.1, CBJ27056.1